Cardiolipin Biosynthesis CL(14:0/14:0/18:0/18:2(9Z,12Z)) (SMP0082719, PW083737)

Organism: Caenorhabditis elegans
Category: Metabolite Pathway / Metabolic

Description
Cardiolipin (CL) is an important component of the inner mitochondrial membrane where it constitutes about 20% of the total lipid composition. It is essential for the optimal function of numerous enzymes that are involved in mitochondrial energy metabolism (Wikipedia). Cardiolipin biosynthesis occurs mainly in the mitochondria, but there also exists an alternative synthesis route for CDP-diacylglycerol that takes place in the endoplasmic reticulum. This second route may supplement this pathway. All membrane-localized enzymes are coloured dark green in the image. First, dihydroxyacetone phosphate (or glycerone phosphate) from glycolysis is used by the cytosolic enzyme glycerol-3-phosphate dehydrogenase [NAD(+)] to synthesize sn-glycerol 3-phosphate. Second, the mitochondrial outer membrane enzyme glycerol-3-phosphate acyltransferase esterifies an acyl-group to the sn-1 position of sn-glycerol 3-phosphate to form 1-acyl-sn-glycerol 3-phosphate (lysophosphatidic acid or LPA). Third, the enzyme 1-acyl-sn-glycerol-3-phosphate acyltransferase converts LPA into phosphatidic acid (PA or 1,2-diacyl-sn-glycerol 3-phosphate) by esterifying an acyl-group to the sn-2 position of the glycerol backbone. PA is then transferred to the inner mitochondrial membrane to continue cardiolipin synthesis. Fourth, magnesium-dependent phosphatidate cytidylyltransferase catalyzes the conversion of PA into CDP-diacylglycerol. Fifth, CDP-diacylglycerol--glycerol-3-phosphate 3-phosphatidyltransferase synthesizes phosphatidylglycerophosphate (PGP). Sixth, phosphatidylglycerophosphatase and protein-tyrosine phosphatase dephosphorylates PGP to form phosphatidylglycerol (PG). Last, cardiolipin synthase catalyzes the synthesis of cardiolipin by transferring a phosphatidyl group from a second CDP-diacylglycerol to PG.

Steps
1. NADH + Dihydroxyacetone phosphate + Hydrogen Ion => NAD + Glycerol 3-phosphate; enzyme: Glycerol-3-phosphate dehydrogenase [NAD(+)], cytoplasmic (gpdh-2)
2. Tetradecanoyl-CoA + Glycerol 3-phosphate => Coenzyme A + LPA(14:0/0:0); enzyme: Probable glycerol-3-phosphate acyltransferase, mitochondrial (acl-6)
3. LPA(14:0/0:0) + Tetradecanoyl-CoA => Coenzyme A + PA(14:0/14:0); enzyme: Putative 1-acyl-sn-glycerol-3-phosphate acyltransferase acl-1 (acl-1)
4. Transport: PA(14:0/14:0) [Mitochondrial Outer Membrane] => PA(14:0/14:0) [Mitochondrial Inner Membrane]
5. PA(14:0/14:0) + Cytidine triphosphate => CDP-DG(14:0/14:0) + Pyrophosphate; enzyme: Phosphatidate cytidylyltransferase (cdgs-1); EC 2.7.7.41
6. CDP-DG(14:0/14:0) + Glycerol 3-phosphate => Cytidine monophosphate + PGP(14:0/14:0); enzyme: CDP-diacylglycerol--glycerol-3-phosphate 3-phosphatidyltransferase (pgs-1); EC 2.7.8.5
7. Water + PGP(14:0/14:0) => PG(14:0/14:0) + Phosphate; enzyme: Uncharacterized protein (F13D11.3)
8. CDP-DG(18:0/18:2(9Z,12Z)) + PG(14:0/14:0) => Cytidine monophosphate + CL(14:0/14:0/18:0/18:2(9Z,12Z)); enzyme: Probable cardiolipin synthase (CMP-forming) (crls-1)

Linked pathways
Glycolysis via Dihydroxyacetone phosphate

Proteins
Probable glycerol-3-phosphate dehydrogenase 2 (gpdh-2, P34517); Probable cardiolipin synthase (CMP-forming) (crls-1, O01916); Uncharacterized protein (F13D11.3, Q19388); CDP-diacylglycerol--glycerol-3-phosphate 3-phosphatidyltransferase (pgs-1, Q9BL79); Phosphatidate cytidylyltransferase (cdgs-1, P53439); Putative 1-acyl-sn-glycerol-3-phosphate acyltransferase acl-1 (acl-1, Q93841); Probable glycerol-3-phosphate acyltransferase, mitochondrial (acl-6, Q22949)

Metabolites
CDP-DG(14:0/14:0); CDP-DG(18:0/18:2(9Z,12Z)); CL(14:0/14:0/18:0/18:2(9Z,12Z)); Coenzyme A; Cytidine monophosphate; Cytidine triphosphate; Dihydroxyacetone phosphate; Glycerol 3-phosphate; Hydrogen Ion; LPA(14:0/0:0); NAD; NADH; PA(14:0/14:0); PG(14:0/14:0); PGP(14:0/14:0); Phosphate; Pyrophosphate; Tetradecanoyl-CoA; Water

References
PMID 22409430, PMID 28978773, PMID 26121959, PMID 7906398, PMID 9851916, PMID 24449268